EMBL GEMs Bordetella hinzii F582: Central Metabolism
Organism: Bordetella hinzii F582
3 reactions and 5 genes.
The model file names no subsystems; reactions are grouped by the subsystem or pathway that their identifiers have in BiGG, VMH, KEGG or MetaCyc, so a group may be only a fragment of its pathway.

1. Glycerol-3-phosphate dehydrogenase (FAD) (G3PD), EC 1.1.99.5
   Flavin adenine dinucleotide oxidized + Glycerol 3-phosphate => Dihydroxyacetone phosphate + Flavin adenine dinucleotide reduced  (cytosol)
   Genes: WP_029580715.1

2. Inositol 2-dehydrogenase (INS2D), EC 1.1.1.18
   Myo-Inositol + Nicotinamide adenine dinucleotide => H+ + Nicotinamide adenine dinucleotide - reduced + 2-Inosose  (cytosol)
   Genes: EL326_RS16915

3. 3-oxoacid CoA-transferase (Succinyl-CoA: acetoacetate) (OCOAT1), EC 2.8.3.5
   Acetoacetate + Succinyl-CoA => Acetoacetyl-CoA + Succinate  (cytosol)
   Genes: EL326_RS08875 or EL326_RS08880 or WP_029581478.1 or (EL326_RS08875 and EL326_RS08880)

Genes: WP_029580715.1, EL326_RS16915, EL326_RS08875, EL326_RS08880, WP_029581478.1